halo_metacycmodel_60 (Halo-GEM): D-xylose degradation IV
Organism: an organism that the file does not name
4 reactions and 4 genes.

reaction | equation | compartment | EC | gene rule | PMID
RXN-12246: xylono-1,5-lactonase | D-xylono-1,5-lactone + H2O => D-xylonate + H+ | system | - | g0126 | 19584053
XYLONATE-DEHYDRATASE-RXN: D-xylonate dehydratase | D-xylonate => 2-dehydro-3-deoxy-D-arabinonate + H2O | system | 4.2.1.82 | g0129 | -
4.1.2.28-RXN: 2-dehydro-3-deoxy-D-arabinonate aldolase;2-dehydro-3-deoxy-D-pentonate aldolase | 2-dehydro-3-deoxy-D-arabinonate <=> glycolaldehyde + pyruvate | system | 4.1.2.28 | g0776 | -
MALSYN-RXN: malate synthase;malate synthase G;Malate synthase G GlcB;malate synthase A | acetyl-CoA + glyoxylate + H2O => CoA + (S)-malate + H+ | system | 2.3.3.9 | g1771 | -